SRR9222405.asm1 (Gibbons-Lab/2021_microbiome_course_data): Carbohydrates and related molecules
Organism: an organism or community that the file does not name
12 reactions and 8 genes.
The model file names no subsystems; reactions are grouped by the subsystem or pathway that their identifiers have in BiGG, VMH, KEGG or MetaCyc, so a group may be only a fragment of its pathway.

reaction | equation | compartment | EC | gene rule | PMID
ARABRr: Arabinose reductase | L-Arabinose + H+ + NADPH <=> L Arabinitol + NADP+ | cytosol | 1.1.1.2, 1.1.1.21 | k141_276_33 | -
FORAMD | Formamide + H2O => Formate + Ammonium | cytosol | 3.5.1.49 | - | -
GALCTD_1: Galactarate dehydratase | D Galactarate => 5 Dehydro 4 deoxy D glucarate + H2O | cytosol | 4.2.1.42 | k141_157_44 | -
GLCRAL_1: 5 dehydro 4 deoxyglucarate aldolase | 5 Dehydro 4 deoxy D glucarate => 2 Hydroxy 3 oxopropanoate + Pyruvate | cytosol | 4.1.2.20 | - | -
HOXPRx: 2 hydroxy 3 oxopropionate reductase  NAD | (R)-Glycerate + NAD+ <=> 2 Hydroxy 3 oxopropanoate + H+ + NADH | cytosol | 1.1.1.60 | - | -
GLXCBL: Glyoxalate carboligase | 2 Glyoxylate + H+ => 2 Hydroxy 3 oxopropanoate + CO2 | cytosol | 4.1.1.47 | k141_111_14 | -
GNKr: Gluconokinase | ATP + D Gluconate <=> 6-Phospho-D-gluconate + ADP + H+ | cytosol | 2.7.1.12 | k141_185_17 | -
INSCR: Inositol catabolic reactions  lumped | 2-Inosose + ATP => ADP + Dihydroxyacetone phosphate + 2 H+ + Malonate semialdehyde | cytosol | - | k141_429_2 | -
LAAF: Alpha N arabinofuranosidase | Alpha L Arabinan + 3 H2O => 3 L-Arabinose | extracellular space | - | k141_541_231 | -
MLTG6: Maltodextrin glucosidase  dextrin | Dextrin + 2 H2O => 2 D-Glucose | cytosol | - | k141_526_106 | -
PGMT_B: B phosphoglucomutase | Beta D glucose 6 phosphate <=> Beta D Glucose 1 phosphate | cytosol | 5.4.2.6 | - | -
SUCD5_BS: Succinate dehydrogenase | FADH2 [cytosol] + 2 H+ [extracellular space] + Menaquinone 7 [cytosol] => FAD [cytosol] + 2 H+ [cytosol] + Menaquinol 7 [cytosol] | several | - | k141_231_2 | -